# Valine, leucine and isoleucine degradation - Lacticaseibacillus paracasei subsp. paracasei
KEGG pathway lpap00280
Organism: Lacticaseibacillus paracasei subsp. paracasei (Prokaryotes > Bacteria > Bacilli > Lacticaseibacillus)
Projected from a reference pathway through KEGG orthologs, so not all of it need apply to this organism.
Class: Metabolism > Amino acid metabolism

Reactions:
  L-Leucine <=> 4-Methyl-2-oxopentanoate. L-Leucine + 2-Oxoglutarate <=> 4-Methyl-2-oxopentanoate + L-Glutamate (R01090, EC 2.6.1.42). Catalysed by branched-chain amino acid aminotransferase: LBPC_1980.
  4-Methyl-2-oxopentanoate + Thiamin diphosphate => 3-Methyl-1-hydroxybutyl-ThPP. 4-Methyl-2-oxopentanoate + Thiamin diphosphate <=> 3-Methyl-1-hydroxybutyl-ThPP + CO2 (R07601, EC 1.2.4.4). Catalysed by 2-oxoisovalerate dehydrogenase E1 component subunit alpha: LBPC_1368; 2-oxoisovalerate dehydrogenase E1 component subunit beta: LBPC_1367.
  3-Methyl-1-hydroxybutyl-ThPP + Enzyme N6-(lipoyl)lysine <=> [Dihydrolipoyllysine-residue (2-methylpropanoyl)transferase] S-(3-methylbutanoyl)dihydrolipoyllysine + Thiamin diphosphate (R07602, EC 1.2.4.4). Catalysed by 2-oxoisovalerate dehydrogenase E1 component subunit alpha: LBPC_1368; 2-oxoisovalerate dehydrogenase E1 component subunit beta: LBPC_1367.
  [Dihydrolipoyllysine-residue (2-methylpropanoyl)transferase] S-(3-methylbutanoyl)dihydrolipoyllysine => 3-Methylbutanoyl-CoA + Enzyme N6-(dihydrolipoyl)lysine. 3-Methylbutanoyl-CoA + Enzyme N6-(dihydrolipoyl)lysine <=> CoA + [Dihydrolipoyllysine-residue (2-methylpropanoyl)transferase] S-(3-methylbutanoyl)dihydrolipoyllysine (R04097, EC 2.3.1.168). Catalysed by 2-oxoisovalerate dehydrogenase E2 component (dihydrolipoyl transacylase): LBPC_1366.
  Enzyme N6-(dihydrolipoyl)lysine => Enzyme N6-(lipoyl)lysine. Enzyme N6-(dihydrolipoyl)lysine + NAD+ <=> Enzyme N6-(lipoyl)lysine + NADH + H+ (R07618, EC 1.8.1.4). Catalysed by dihydrolipoyl dehydrogenase: LBPC_1240, LBPC_1369.
  3-Methyl-2-oxobutanoic acid + Thiamin diphosphate => 2-Methyl-1-hydroxypropyl-ThPP. 3-Methyl-2-oxobutanoic acid + Thiamin diphosphate <=> 2-Methyl-1-hydroxypropyl-ThPP + CO2 (R07599, EC 1.2.4.4). Catalysed by 2-oxoisovalerate dehydrogenase E1 component subunit alpha: LBPC_1368; 2-oxoisovalerate dehydrogenase E1 component subunit beta: LBPC_1367.
  2-Methyl-1-hydroxypropyl-ThPP + Enzyme N6-(lipoyl)lysine <=> [Dihydrolipoyllysine-residue (2-methylpropanoyl)transferase] S-(2-methylpropanoyl)dihydrolipoyllysine + Thiamin diphosphate (R07600, EC 1.2.4.4). Catalysed by 2-oxoisovalerate dehydrogenase E1 component subunit alpha: LBPC_1368; 2-oxoisovalerate dehydrogenase E1 component subunit beta: LBPC_1367.
  (S)-3-Methyl-2-oxopentanoic acid + Thiamin diphosphate => 2-Methyl-1-hydroxybutyl-ThPP. (S)-3-Methyl-2-oxopentanoic acid + Thiamin diphosphate <=> 2-Methyl-1-hydroxybutyl-ThPP + CO2 (R07603, EC 1.2.4.4). Catalysed by 2-oxoisovalerate dehydrogenase E1 component subunit alpha: LBPC_1368; 2-oxoisovalerate dehydrogenase E1 component subunit beta: LBPC_1367.
  Enzyme N6-(lipoyl)lysine + 2-Methyl-1-hydroxybutyl-ThPP => [Dihydrolipoyllysine-residue (2-methylpropanoyl)transferase] S-(2-methylbutanoyl)dihydrolipoyllysine + Thiamin diphosphate. 2-Methyl-1-hydroxybutyl-ThPP + Enzyme N6-(lipoyl)lysine <=> [Dihydrolipoyllysine-residue (2-methylpropanoyl)transferase] S-(2-methylbutanoyl)dihydrolipoyllysine + Thiamin diphosphate (R07604, EC 1.2.4.4). Catalysed by 2-oxoisovalerate dehydrogenase E1 component subunit alpha: LBPC_1368; 2-oxoisovalerate dehydrogenase E1 component subunit beta: LBPC_1367.
  [Dihydrolipoyllysine-residue (2-methylpropanoyl)transferase] S-(2-methylbutanoyl)dihydrolipoyllysine => (S)-2-Methylbutanoyl-CoA + Enzyme N6-(dihydrolipoyl)lysine. (S)-2-Methylbutanoyl-CoA + Enzyme N6-(dihydrolipoyl)lysine <=> CoA + [Dihydrolipoyllysine-residue (2-methylpropanoyl)transferase] S-(2-methylbutanoyl)dihydrolipoyllysine (R03174, EC 2.3.1.168). Catalysed by 2-oxoisovalerate dehydrogenase E2 component (dihydrolipoyl transacylase): LBPC_1366.
  Acetyl-CoA <=> Acetoacetyl-CoA. 2 Acetyl-CoA <=> CoA + Acetoacetyl-CoA (R00238, EC 2.3.1.9). Catalysed by acetyl-CoA C-acetyltransferase: LBPC_1703.
  Acetyl-CoA + Acetoacetyl-CoA => (S)-3-Hydroxy-3-methylglutaryl-CoA. (S)-3-Hydroxy-3-methylglutaryl-CoA + CoA <=> Acetyl-CoA + H2O + Acetoacetyl-CoA (R01978, EC 2.3.3.10). Catalysed by hydroxymethylglutaryl-CoA synthase: LBPC_1701.
  [Dihydrolipoyllysine-residue (2-methylpropanoyl)transferase] S-(2-methylpropanoyl)dihydrolipoyllysine => 2-Methylpropanoyl-CoA + Enzyme N6-(dihydrolipoyl)lysine. 2-Methylpropanoyl-CoA + Enzyme N6-(dihydrolipoyl)lysine <=> CoA + [Dihydrolipoyllysine-residue (2-methylpropanoyl)transferase] S-(2-methylpropanoyl)dihydrolipoyllysine (R02662, EC 2.3.1.168). Catalysed by 2-oxoisovalerate dehydrogenase E2 component (dihydrolipoyl transacylase): LBPC_1366.
  (S)-3-Hydroxyisobutyrate <=> (S)-Methylmalonate semialdehyde. (S)-3-Hydroxyisobutyrate + NAD+ <=> (S)-Methylmalonate semialdehyde + NADH + H+ (R05066, EC 1.1.1.31). Catalysed by 3-hydroxyisobutyrate dehydrogenase: LBPC_0237.
  L-Valine <=> 3-Methyl-2-oxobutanoic acid. L-Valine + 2-Oxoglutarate <=> 3-Methyl-2-oxobutanoic acid + L-Glutamate (R01214, EC 2.6.1.42). Catalysed by branched-chain amino acid aminotransferase: LBPC_1980.
  L-Isoleucine <=> (S)-3-Methyl-2-oxopentanoic acid. L-Isoleucine + 2-Oxoglutarate <=> (S)-3-Methyl-2-oxopentanoic acid + L-Glutamate (R02199, EC 2.6.1.42). Catalysed by branched-chain amino acid aminotransferase: LBPC_1980.
